A KEGG organism pathway
Organism: Wolbachia endosymbiont of Cruorifilaria tuberocauda (Prokaryotes > Bacteria > Alphaproteobacteria > Wolbachia)
The steps and any description are KEGG's general ones. This genome's genes are matched to them by orthology.

[Reactions]
  L-Methionine => S-Adenosyl-L-methionine. Orthophosphate + Diphosphate + S-Adenosyl-L-methionine <=> ATP + L-Methionine + H2O (R00177, EC 2.5.1.6). Catalysed by S-adenosylmethionine synthetase: GOY13_02205.
  L-Aspartate => 4-Phospho-L-aspartate. ATP + L-Aspartate <=> ADP + 4-Phospho-L-aspartate (R00480, EC 2.7.2.4). Catalysed by aspartate kinase: GOY13_02645.
  4-Phospho-L-aspartate => L-Aspartate 4-semialdehyde. L-Aspartate 4-semialdehyde + Orthophosphate + NADP+ <=> 4-Phospho-L-aspartate + NADPH + H+ (R02291, EC 1.2.1.11). Catalysed by aspartate-semialdehyde dehydrogenase: GOY13_00850.
  (S)-2-Aminobutanoate => gamma-L-Glutamyl-L-2-aminobutyrate. ATP + L-Glutamate + (S)-2-Aminobutanoate <=> ADP + Orthophosphate + gamma-L-Glutamyl-L-2-aminobutyrate (R10993, EC 6.3.2.2). Catalysed by glutamate---cysteine ligase: gshA (GOY13_01795).
  3-Sulfino-L-alanine => 3-Sulfinylpyruvate. 3-Sulfino-L-alanine + 2-Oxoglutarate <=> 3-Sulfinylpyruvate + L-Glutamate (R02619, EC 2.6.1.1). Catalysed by aspartate aminotransferase: GOY13_00550.
  L-Cysteine <=> Mercaptopyruvate. L-Cysteine + 2-Oxoglutarate <=> Mercaptopyruvate + Glutamate (R00896, EC 2.6.1.1). Catalysed by aspartate aminotransferase: GOY13_00550.
  L-Cysteate <=> 3-Sulfopyruvate. L-Cysteate + 2-Oxoglutarate <=> 3-Sulfopyruvate + L-Glutamate (R02433, EC 2.6.1.1). Catalysed by aspartate aminotransferase: GOY13_00550.
  (2R)-3-Sulfolactate <=> 3-Sulfopyruvate. (2R)-3-Sulfolactate + NAD+ <=> 3-Sulfopyruvate + NADH + H+ (R07136, EC 1.1.1.37). Catalysed by malate dehydrogenase: mdh (GOY13_02670).

[Other genes on the map]
  metC (GOY13_02185): cystathionine beta-lyase [K29026; EC 5.1.1.1, 5.1.1.3]

This pathway is Cysteine and methionine metabolism - Wolbachia endosymbiont of Cruorifilaria tuberocauda.
KEGG pathway wet00270
Class: Metabolism > Amino acid metabolism
